One subsystem of Skeletal Muscle ['T3(81437)'] (ACabbia/tissueModels-distance), a genome-scale metabolic model of an organism or community that the file does not name: 623 reactions and 145 genes (part 4 of 4).
The model file names no subsystems; reactions are grouped by the subsystem or pathway that their identifiers have in BiGG, VMH, KEGG or MetaCyc, so a group may be only a fragment of its pathway.

428. Y+LAT2 Utilized transport
   L-cysteine [extracellular space] + L-histidine [cytoplasm] + sodium(1+) [extracellular space] => L-cysteine [cytoplasm] + L-histidine [extracellular space] + sodium(1+) [cytoplasm]
   Genes: HGNC:11064

429. Y+LAT2 Utilized transport
   L-asparagine [extracellular space] + L-histidine [cytoplasm] + sodium(1+) [extracellular space] => L-asparagine [cytoplasm] + L-histidine [extracellular space] + sodium(1+) [cytoplasm]
   Genes: HGNC:11064

430. Y+LAT2 Utilized transport
   L-alanine [extracellular space] + L-lysinium(1+) [cytoplasm] + sodium(1+) [extracellular space] => L-alanine [cytoplasm] + L-lysinium(1+) [extracellular space] + sodium(1+) [cytoplasm]
   Genes: HGNC:11064

431. Y+LAT2 Utilized transport
   L-glutamine [extracellular space] + L-lysinium(1+) [cytoplasm] + sodium(1+) [extracellular space] => L-glutamine [cytoplasm] + L-lysinium(1+) [extracellular space] + sodium(1+) [cytoplasm]
   Genes: HGNC:11064

432. Y+LAT2 Utilized transport
   L-asparagine [extracellular space] + L-lysinium(1+) [cytoplasm] + sodium(1+) [extracellular space] => L-asparagine [cytoplasm] + L-lysinium(1+) [extracellular space] + sodium(1+) [cytoplasm]
   Genes: HGNC:11064

433. Y+LAT2 Utilized transport
   L-citrulline [cytoplasm] + glycine [extracellular space] + sodium(1+) [extracellular space] => L-citrulline [extracellular space] + glycine [cytoplasm] + sodium(1+) [cytoplasm]
   Genes: HGNC:11064

434. Y+LAT2 Utilized transport
   L-argininium(1+) [cytoplasm] + L-asparagine [extracellular space] + sodium(1+) [extracellular space] => L-argininium(1+) [extracellular space] + L-asparagine [cytoplasm] + sodium(1+) [cytoplasm]
   Genes: HGNC:11064

435. Y+LAT2 Utilized transport
   L-asparagine [extracellular space] + L-citrulline [cytoplasm] + sodium(1+) [extracellular space] => L-asparagine [cytoplasm] + L-citrulline [extracellular space] + sodium(1+) [cytoplasm]
   Genes: HGNC:11064

436. Y+LAT2 Utilized transport
   L-alanine [extracellular space] + L-argininium(1+) [cytoplasm] + sodium(1+) [extracellular space] => L-alanine [cytoplasm] + L-argininium(1+) [extracellular space] + sodium(1+) [cytoplasm]
   Genes: HGNC:11064

437. Y+LAT2 Utilized transport
   L-argininium(1+) [cytoplasm] + L-glutamine [extracellular space] + sodium(1+) [extracellular space] => L-argininium(1+) [extracellular space] + L-glutamine [cytoplasm] + sodium(1+) [cytoplasm]
   Genes: HGNC:11064

438. Y+LAT2 Utilized transport
   L-argininium(1+) [cytoplasm] + L-cysteine [extracellular space] + sodium(1+) [extracellular space] => L-argininium(1+) [extracellular space] + L-cysteine [cytoplasm] + sodium(1+) [cytoplasm]
   Genes: HGNC:11064

439. Y+LAT2 Utilized transport
   L-citrulline [cytoplasm] + L-cysteine [extracellular space] + sodium(1+) [extracellular space] => L-citrulline [extracellular space] + L-cysteine [cytoplasm] + sodium(1+) [cytoplasm]
   Genes: HGNC:11064

440. Y+LAT2 Utilized transport
   L-citrulline [cytoplasm] + L-glutamine [extracellular space] + sodium(1+) [extracellular space] => L-citrulline [extracellular space] + L-glutamine [cytoplasm] + sodium(1+) [cytoplasm]
   Genes: HGNC:11064

441. Y+LAT2 Utilized transport
   L-alanine [extracellular space] + L-citrulline [cytoplasm] + sodium(1+) [extracellular space] => L-alanine [cytoplasm] + L-citrulline [extracellular space] + sodium(1+) [cytoplasm]
   Genes: HGNC:11064

442. hydrolysis of cholesterol ester by cholesterol esterase, EC 3.1.1.13
   H2O + cholesterol ester => fatty acid anion + cholesterol + H+  (extracellular space)
   Genes: HGNC:6617

443. RTOTAL transport
   fatty acid anion [extracellular space] <=> fatty acid anion [cytoplasm]

444. N1-Methylnicotinamide transport
   1-methylnicotinamide [cytoplasm] + ATP(4-) [cytoplasm] + H2O [cytoplasm] => 1-methylnicotinamide [extracellular space] + ADP(3-) [cytoplasm] + H+ [cytoplasm] + phosphate [cytoplasm]

445. 3,4-Dihydroxyphenylethyleneglycol transport (diffusion)
   3,4-dihydroxyphenylethyleneglycol [cytoplasm] <=> 3,4-dihydroxyphenylethyleneglycol [extracellular space]

446. 3,4-Dihydroxy-L-phenylalanine transport
   L-dopa [extracellular space] <=> L-dopa [cytoplasm]
   Genes: HGNC:17027

447. 3-amino-isobutyrate transport
   (S)-3-aminoisobutyric acid [cytoplasm] => (S)-3-aminoisobutyric acid [extracellular space]

448. 3MLDA extracellular transport via diffusion
   1-methyl-4-imidazoleacetic acid [cytoplasm] <=> 1-methyl-4-imidazoleacetic acid [extracellular space]

449. xenobiotic transport
   4-nitrophenyl hydrogen sulfate [extracellular space] <=> 4-nitrophenyl hydrogen sulfate [cytoplasm]

450. xenobiotic transport
   4-nitrophenolate [extracellular space] <=> 4-nitrophenolate [cytoplasm]

451. glucuronidated compound transport
   5alpha-Dihydrotestosterone glucuronide [cytoplasm] + ATP(4-) [cytoplasm] + H2O [cytoplasm] => 5alpha-Dihydrotestosterone glucuronide [extracellular space] + ADP(3-) [cytoplasm] + H+ [cytoplasm] + phosphate [cytoplasm]
   Genes: HGNC:51

452. 5 alpha dihydrotesterone transport
   17beta-hydroxy-5alpha-androstan-3-one [extracellular space] <=> 17beta-hydroxy-5alpha-androstan-3-one [cytoplasm]

453. acetaldehyde reversible transport
   acetaldehyde [extracellular space] <=> acetaldehyde [cytoplasm]

454. acetone transport via proton symport
   Acetone [extracellular space] + H+ [extracellular space] <=> Acetone [cytoplasm] + H+ [cytoplasm]
   Genes: HGNC:10922 or HGNC:10924 or HGNC:10928

455. adenine reversible transport, cytosol
   adenine [extracellular space] <=> adenine [cytoplasm]
   Genes: HGNC:11004

456. adenosine facilated transport in cytosol
   adenosine [extracellular space] <=> adenosine [cytoplasm]
   Genes: HGNC:11003 or HGNC:11004

457. glucuronidated compound transport
   androsterone 3-glucosiduronic acid [cytoplasm] + ATP(4-) [cytoplasm] + H2O [cytoplasm] => ADP(3-) [cytoplasm] + androsterone 3-glucosiduronic acid [extracellular space] + H+ [cytoplasm] + phosphate [cytoplasm]
   Genes: HGNC:51

458. androsterone transport
   androsterone [extracellular space] <=> androsterone [cytoplasm]

459. L-arabinoase extracellular transport
   L-arabinose [extracellular space] <=> L-arabinose [cytoplasm]

460. cAMP transport (ATP-dependent)
   ATP(4-) [cytoplasm] + 3',5'-cyclic AMP(1-) [cytoplasm] + H2O [cytoplasm] => ADP(3-) [cytoplasm] + 3',5'-cyclic AMP(1-) [extracellular space] + H+ [cytoplasm] + phosphate [cytoplasm]
   Genes: HGNC:14639 or HGNC:55 or HGNC:56

461. cGMP transport (ATP-dependent)
   3',5'-cyclic GMP(1-) [cytoplasm] + ATP(4-) [cytoplasm] + H2O [cytoplasm] => 3',5'-cyclic GMP(1-) [extracellular space] + ADP(3-) [cytoplasm] + H+ [cytoplasm] + phosphate [cytoplasm]
   Genes: HGNC:14639 or HGNC:55 or HGNC:56

462. Choline uniport
   choline [extracellular space] <=> choline [cytoplasm]
   Genes: HGNC:10966 or HGNC:10969

463. fatty acid transport via diffusion
   (7Z,10Z,13Z,16Z,19Z)-docosapentaenoic acid [extracellular space] <=> (7Z,10Z,13Z,16Z,19Z)-docosapentaenoic acid [cytoplasm]

464. CO transporter via diffusion
   carbon monoxide [cytoplasm] <=> carbon monoxide [extracellular space]

465. crmp hs transport
   N-acylsphingosine 1-phosphate(2-) [cytoplasm] <=> N-acylsphingosine 1-phosphate(2-) [extracellular space]

466. cytosine transport via facilated diffusion
   cytosine [extracellular space] <=> cytosine [cytoplasm]
   Genes: HGNC:11004

467. Cyanide transport via diffusion (extracellular to cytosol)
   hydrogen cyanide [extracellular space] <=> hydrogen cyanide [cytoplasm]

468. cytidine facilated transport in cytosol
   cytidine [extracellular space] <=> cytidine [cytoplasm]
   Genes: HGNC:11003 or HGNC:11004

469. D-3-amino-isobutyrate transport
   (R)-3-aminoisobutyric acid [cytoplasm] => (R)-3-aminoisobutyric acid [extracellular space]

470. deoxyadenosine transport via diffusion
   2'-deoxyadenosine [extracellular space] <=> 2'-deoxyadenosine [cytoplasm]
   Genes: HGNC:11004

471. diacylglycerol transport
   diglyceride [extracellular space] <=> diglyceride [cytoplasm]

472. fatty acid transport via diffusion
   (4Z,7Z,10Z,13Z,16Z)-docosa-4,7,10,13,16-pentaenoic acid [extracellular space] <=> (4Z,7Z,10Z,13Z,16Z)-docosa-4,7,10,13,16-pentaenoic acid [cytoplasm]

473. deoxycytidine transport via diffusion
   2'-deoxycytidine [extracellular space] <=> 2'-deoxycytidine [cytoplasm]
   Genes: HGNC:11004

474. bile acid intracellular transport
   glycochenodeoxycholate [extracellular space] <=> glycochenodeoxycholate [cytoplasm]

475. deoyguanosine transport via diffusion
   2'-deoxyguanosine [extracellular space] <=> 2'-deoxyguanosine [cytoplasm]
   Genes: HGNC:11004

476. dehydroascorbate transport (uniport)
   dehydroascorbide(1-) [extracellular space] <=> dehydroascorbide(1-) [cytoplasm]
   Genes: HGNC:11005 or HGNC:11007 or HGNC:11009

477. deoxyinosine transport via diffusion
   2'-deoxyinosine [extracellular space] <=> 2'-deoxyinosine [cytoplasm]
   Genes: HGNC:11004

478. D-lactate transport via proton symport
   H+ [extracellular space] + (R)-lactate [extracellular space] <=> H+ [cytoplasm] + (R)-lactate [cytoplasm]
   Genes: HGNC:10922 or HGNC:10924 or HGNC:10928 or HGNC:16270

479. fatty acid transport via diffusion
   all-cis-icosa-8,11,14-trienoate [extracellular space] <=> all-cis-icosa-8,11,14-trienoate [cytoplasm]
   Genes: HGNC:10999

480. 2,6 dimethylheptanoyl carnitine transport
   2,6 dimethylheptanoyl carnitine [cytoplasm] <=> 2,6 dimethylheptanoyl carnitine [extracellular space]

481. Dopamine 3-0-sulfate transport (diffusion)
   dopamine 3-O-sulfate [cytoplasm] => dopamine 3-O-sulfate [extracellular space]

482. deoxyribose transport via diffusion
   2-deoxy-D-ribose [extracellular space] <=> 2-deoxy-D-ribose [cytoplasm]

483. deoxyuridine transport via diffusion
   2'-deoxyuridine [extracellular space] <=> 2'-deoxyuridine [cytoplasm]
   Genes: HGNC:11004

484. fatty acid transport via diffusion
   icosatetraenoic acid [extracellular space] <=> icosatetraenoic acid [cytoplasm]

485. fatty acid transport via diffusion
   elaidate [extracellular space] <=> elaidate [cytoplasm]
   Genes: HGNC:10996

486. ethanol reversible transport
   ethanol [extracellular space] <=> ethanol [cytoplasm]

487. iron (II) transport
   iron(2+) [extracellular space] => iron(2+) [cytoplasm]

488. blood group intracellular transport
   Lea glycolipid [extracellular space] <=> Lea glycolipid [cytoplasm]

489. blood group intracellular transport
   alpha-Neu5Ac-(2->3)-beta-D-Gal (1->4)-[alpha-L-Fuc-(1->3)]-beta-D-GlcNAc-(1->3)-beta-D-Gal-(1->4)-beta-D-Glc-(1<->1')-Cer [extracellular space] <=> alpha-Neu5Ac-(2->3)-beta-D-Gal (1->4)-[alpha-L-Fuc-(1->3)]-beta-D-GlcNAc-(1->3)-beta-D-Gal-(1->4)-beta-D-Glc-(1<->1')-Cer [cytoplasm]

490. blood group intracellular transport
   Lacto-N-fucopentaosyl III ceramide [extracellular space] <=> Lacto-N-fucopentaosyl III ceramide [cytoplasm]

491. glucosamine transport (uniport)
   D-glucosamine [extracellular space] <=> D-glucosamine [cytoplasm]
   Genes: HGNC:11005 or HGNC:11006 or HGNC:11009

492. glucose transport via membrane vesicle
   D-glucopyranose [endoplasmic reticulum] => D-glucopyranose [extracellular space]

493. L-glycerate export
   glycerate [cytoplasm] => glycerate [extracellular space]

494. guanosine facilated transport in cytosol
   guanosine [extracellular space] <=> guanosine [cytoplasm]
   Genes: HGNC:11003 or HGNC:11004

495. gt1a hs transport
   alpha-Neu5Ac-(2->8)-alpha-Neu5Ac-(2->3)-beta-Gal-(1->3)-beta-GalNAc-(1->4)-[alpha-Neu5Ac-(2->3)]-beta-Gal-(1->4)-beta-Glc-(1<->1')-Cer [cytoplasm] <=> alpha-Neu5Ac-(2->8)-alpha-Neu5Ac-(2->3)-beta-Gal-(1->3)-beta-GalNAc-(1->4)-[alpha-Neu5Ac-(2->3)]-beta-Gal-(1->4)-beta-Glc-(1<->1')-Cer [extracellular space]

496. Guanine transport
   guanine [extracellular space] <=> guanine [cytoplasm]
   Genes: HGNC:11004

497. hydrogen peroxide transport via diffusion
   hydrogen peroxide [extracellular space] <=> hydrogen peroxide [cytoplasm]

498. H2O transport via diffusion
   H2O [extracellular space] <=> H2O [cytoplasm]
   Genes: HGNC:633 or HGNC:634 or HGNC:637 or HGNC:638 or HGNC:642 or HGNC:7103

499. fatty acid transport via diffusion
   cerotate [extracellular space] <=> cerotate [cytoplasm]

500. hydroxyphenylacetate transport via diffusion
   4-hydroxyphenylacetate [cytoplasm] <=> 4-hydroxyphenylacetate [extracellular space]

501. fatty acid transport via diffusion
   margarate [extracellular space] <=> margarate [cytoplasm]

502. Hypoxanthine transport
   hypoxanthine [extracellular space] <=> hypoxanthine [cytoplasm]
   Genes: HGNC:11004

503. Inosine transport (diffusion)
   inosine [extracellular space] <=> inosine [cytoplasm]
   Genes: HGNC:11003 or HGNC:11004

504. keratan sulfate II (core2) transport, golgi to extracellular
   keratan sulfate II (core 2-linked) [Golgi apparatus] => keratan sulfate II (core 2-linked) [extracellular space]

505. keratan sulfate II (core4) transport, golgi to extracellular
   keratan sulfate II (core 4-linked) [Golgi apparatus] => keratan sulfate II (core 4-linked) [extracellular space]

506. keratan sulfate I transport, golgi to extracellular
   keratan sulfate I [Golgi apparatus] => keratan sulfate I [extracellular space]

507. Linoleic acid (n-C18:2) transport in via diffusion
   linoleate [extracellular space] <=> linoleate [cytoplasm]
   Genes: HGNC:10999

508. fatty acid transport via diffusion
   alpha-linolenate [extracellular space] <=> alpha-linolenate [cytoplasm]
   Genes: HGNC:10999

509. fatty acid transport via diffusion
   gamma-linolenate [extracellular space] <=> gamma-linolenate [cytoplasm]
   Genes: HGNC:10999

510. lysophosphatidylcholine transport
   1-lysophosphatidylcholine [extracellular space] <=> 1-lysophosphatidylcholine [cytoplasm]

511. monoacylglycerol 2 transport
   monoglyceride [extracellular space] <=> monoglyceride [cytoplasm]

512. n2m2nmasn transport, Golgi to extracellular
   N-Acetyl-beta-D-glucosaminyl-1,2-alpha-D-mannosyl-1,3-(N-acetyl-beta-D-glucosaminyl-1,2-alpha-D-mannosyl-1,6)-(N-acetyl-beta-D-glucosaminyl-1,4)-beta-D-mannosyl-1,4-N-acetyl-beta-D-glucosaminyl-R [Golgi apparatus] => N-Acetyl-beta-D-glucosaminyl-1,2-alpha-D-mannosyl-1,3-(N-acetyl-beta-D-glucosaminyl-1,2-alpha-D-mannosyl-1,6)-(N-acetyl-beta-D-glucosaminyl-1,4)-beta-D-mannosyl-1,4-N-acetyl-beta-D-glucosaminyl-R [extracellular space]

513. superoxide anion transport via diffusion (extracellular)
   superoxide [cytoplasm] <=> superoxide [extracellular space]

514. o2 transport (diffusion)
   dioxygen [extracellular space] <=> dioxygen [cytoplasm]

515. Octanoate transport via diffusion
   octanoate [extracellular space] <=> octanoate [cytoplasm]

516. phosphatidylethanolamine flippase
   ATP(4-) [cytoplasm] + H2O [cytoplasm] + phosphatidylethanolamine [extracellular space] => ADP(3-) [cytoplasm] + H+ [cytoplasm] + phosphatidylethanolamine [cytoplasm] + phosphate [cytoplasm]
   Genes: HGNC:13531 or HGNC:13542 or HGNC:45

517. phosphatidylethanolamine transport
   phosphatidylethanolamine [extracellular space] <=> phosphatidylethanolamine [cytoplasm]

518. phosphatidylglycerol transport
   phosphatidylglycerol(1-) [extracellular space] <=> phosphatidylglycerol(1-) [cytoplasm]

519. PHEACGLN extracellular transport via diffusion
   N(2)-phenylacetyl-L-glutaminate [cytoplasm] <=> N(2)-phenylacetyl-L-glutaminate [extracellular space]

520. fatty acid transport via diffusion
   phytanate [extracellular space] <=> phytanate [cytoplasm]

521. phosphatidylserine flippase
   ATP(4-) [cytoplasm] + H2O [cytoplasm] + phosphatidyl-L-serine(1-) [extracellular space] => ADP(3-) [cytoplasm] + H+ [cytoplasm] + phosphate [cytoplasm] + phosphatidyl-L-serine(1-) [cytoplasm]
   Genes: HGNC:13531 or HGNC:13542

522. phosphatidylserine transport
   phosphatidyl-L-serine(1-) [extracellular space] <=> phosphatidyl-L-serine(1-) [cytoplasm]

523. fatty acid transport via diffusion
   pentadecanoic acid [extracellular space] <=> pentadecanoic acid [cytoplasm]

524. pyridoxamine transport via diffusion
   pyridoxaminium(1+) [extracellular space] <=> pyridoxaminium(1+) [cytoplasm]

525. pyridoxine transport via diffusion
   pyridoxine [extracellular space] <=> pyridoxine [cytoplasm]

526. Pyridoxal transport
   pyridoxal [extracellular space] <=> pyridoxal [cytoplasm]

527. pyruvate reversible transport via proton symport
   H+ [extracellular space] + pyruvate [extracellular space] <=> H+ [cytoplasm] + pyruvate [cytoplasm]
   Genes: HGNC:10922 or HGNC:10924 or HGNC:10928

528. Major Facilitator(MFS) TCDB:2.A.1.13.1
   acetoacetate [cytoplasm] + pyruvate [extracellular space] <=> acetoacetate [extracellular space] + pyruvate [cytoplasm]
   Genes: HGNC:10922

529. acetoacetate transport via proton symport
   acetoacetate [extracellular space] + H+ [extracellular space] <=> acetoacetate [cytoplasm] + H+ [cytoplasm]
   Genes: HGNC:10922 or HGNC:10928

530. Major Facilitator(MFS) TCDB:2.A.1.13.1
   acetate [extracellular space] + acetoacetate [cytoplasm] <=> acetate [cytoplasm] + acetoacetate [extracellular space]
   Genes: HGNC:10922

531. Major Facilitator(MFS) TCDB:2.A.1.13.1
   2-hydroxybutyric acid [cytoplasm] + acetate [extracellular space] <=> 2-hydroxybutyric acid [extracellular space] + acetate [cytoplasm]
   Genes: HGNC:10922

532. 2-hydroxybutyrate cotransport with proton
   2-hydroxybutyric acid [extracellular space] + H+ [extracellular space] <=> 2-hydroxybutyric acid [cytoplasm] + H+ [cytoplasm]
   Genes: HGNC:10922 or HGNC:10924 or HGNC:10928

533. Major Facilitator(MFS) TCDB:2.A.1.13.1
   2-hydroxybutyric acid [extracellular space] + acetoacetate [cytoplasm] <=> 2-hydroxybutyric acid [cytoplasm] + acetoacetate [extracellular space]
   Genes: HGNC:10922

534. Major Facilitator(MFS) TCDB:2.A.1.13.1
   2-hydroxybutyric acid [cytoplasm] + pyruvate [extracellular space] <=> 2-hydroxybutyric acid [extracellular space] + pyruvate [cytoplasm]
   Genes: HGNC:10922

535. Major Facilitator(MFS) TCDB:2.A.1.13.1
   2-hydroxybutyric acid [cytoplasm] + formate [extracellular space] <=> 2-hydroxybutyric acid [extracellular space] + formate [cytoplasm]
   Genes: HGNC:10922

536. Major Facilitator(MFS) TCDB:2.A.1.13.1
   2-hydroxybutyric acid [cytoplasm] + propionate [extracellular space] <=> 2-hydroxybutyric acid [extracellular space] + propionate [cytoplasm]
   Genes: HGNC:10922

537. Major Facilitator(MFS) TCDB:2.A.1.13.1
   2-hydroxybutyric acid [cytoplasm] + (S)-lactate [extracellular space] <=> 2-hydroxybutyric acid [extracellular space] + (S)-lactate [cytoplasm]
   Genes: HGNC:10922

538. Major Facilitator(MFS) TCDB:2.A.1.13.1
   2-hydroxybutyric acid [cytoplasm] + butyrate [extracellular space] <=> 2-hydroxybutyric acid [extracellular space] + butyrate [cytoplasm]
   Genes: HGNC:10922

539. Major Facilitator(MFS) TCDB:2.A.1.13.1
   2-hydroxybutyric acid [cytoplasm] + (R)-3-hydroxybutyrate [extracellular space] <=> 2-hydroxybutyric acid [extracellular space] + (R)-3-hydroxybutyrate [cytoplasm]
   Genes: HGNC:10922

540. Major Facilitator(MFS) TCDB:2.A.1.13.1
   (R)-3-hydroxybutyrate [cytoplasm] + pyruvate [extracellular space] <=> (R)-3-hydroxybutyrate [extracellular space] + pyruvate [cytoplasm]
   Genes: HGNC:10922

541. Major Facilitator(MFS) TCDB:2.A.1.13.1
   acetate [extracellular space] + (R)-3-hydroxybutyrate [cytoplasm] <=> acetate [cytoplasm] + (R)-3-hydroxybutyrate [extracellular space]
   Genes: HGNC:10922

542. Major Facilitator(MFS) TCDB:2.A.1.13.1
   acetate [cytoplasm] + pyruvate [extracellular space] <=> acetate [extracellular space] + pyruvate [cytoplasm]
   Genes: HGNC:10922

543. Major Facilitator(MFS) TCDB:2.A.1.13.1
   acetate [extracellular space] + formate [cytoplasm] <=> acetate [cytoplasm] + formate [extracellular space]
   Genes: HGNC:10922

544. Major Facilitator(MFS) TCDB:2.A.1.13.1
   acetate [extracellular space] + propionate [cytoplasm] <=> acetate [cytoplasm] + propionate [extracellular space]
   Genes: HGNC:10922

545. Major Facilitator(MFS) TCDB:2.A.1.13.1
   acetate [extracellular space] + (S)-lactate [cytoplasm] <=> acetate [cytoplasm] + (S)-lactate [extracellular space]
   Genes: HGNC:10922

546. Major Facilitator(MFS) TCDB:2.A.1.13.1
   acetate [extracellular space] + butyrate [cytoplasm] <=> acetate [cytoplasm] + butyrate [extracellular space]
   Genes: HGNC:10922

547. Butyrate transport via proton symport, reversible
   butyrate [extracellular space] + H+ [extracellular space] <=> butyrate [cytoplasm] + H+ [cytoplasm]
   Genes: HGNC:10922

548. Major Facilitator(MFS) TCDB:2.A.1.13.1
   butyrate [cytoplasm] + pyruvate [extracellular space] <=> butyrate [extracellular space] + pyruvate [cytoplasm]
   Genes: HGNC:10922

549. Major Facilitator(MFS) TCDB:2.A.1.13.1
   butyrate [cytoplasm] + formate [extracellular space] <=> butyrate [extracellular space] + formate [cytoplasm]
   Genes: HGNC:10922

550. Major Facilitator(MFS) TCDB:2.A.1.13.1
   butyrate [cytoplasm] + propionate [extracellular space] <=> butyrate [extracellular space] + propionate [cytoplasm]
   Genes: HGNC:10922

551. Major Facilitator(MFS) TCDB:2.A.1.13.1
   acetoacetate [extracellular space] + butyrate [cytoplasm] <=> acetoacetate [cytoplasm] + butyrate [extracellular space]
   Genes: HGNC:10922

552. Major Facilitator(MFS) TCDB:2.A.1.13.1
   acetoacetate [cytoplasm] + formate [extracellular space] <=> acetoacetate [extracellular space] + formate [cytoplasm]
   Genes: HGNC:10922

553. Major Facilitator(MFS) TCDB:2.A.1.13.1
   acetoacetate [cytoplasm] + propionate [extracellular space] <=> acetoacetate [extracellular space] + propionate [cytoplasm]
   Genes: HGNC:10922

554. Major Facilitator(MFS) TCDB:2.A.1.13.1
   acetoacetate [cytoplasm] + (S)-lactate [extracellular space] <=> acetoacetate [extracellular space] + (S)-lactate [cytoplasm]
   Genes: HGNC:10922

555. Major Facilitator(MFS) TCDB:2.A.1.13.1
   acetoacetate [cytoplasm] + 2-oxoglutarate(2-) [extracellular space] <=> acetoacetate [extracellular space] + 2-oxoglutarate(2-) [cytoplasm]

556. Major Facilitator(MFS) TCDB:2.A.1.13.1
   acetoacetate [extracellular space] + (R)-3-hydroxybutyrate [cytoplasm] <=> acetoacetate [cytoplasm] + (R)-3-hydroxybutyrate [extracellular space]
   Genes: HGNC:10922

557. Major Facilitator(MFS) TCDB:2.A.1.13.1
   (R)-3-hydroxybutyrate [cytoplasm] + formate [extracellular space] <=> (R)-3-hydroxybutyrate [extracellular space] + formate [cytoplasm]
   Genes: HGNC:10922

558. Major Facilitator(MFS) TCDB:2.A.1.13.1
   (R)-3-hydroxybutyrate [cytoplasm] + propionate [extracellular space] <=> (R)-3-hydroxybutyrate [extracellular space] + propionate [cytoplasm]
   Genes: HGNC:10922

559. Major Facilitator(MFS) TCDB:2.A.1.13.1
   (R)-3-hydroxybutyrate [cytoplasm] + (S)-lactate [extracellular space] <=> (R)-3-hydroxybutyrate [extracellular space] + (S)-lactate [cytoplasm]
   Genes: HGNC:10922

560. Major Facilitator(MFS) TCDB:2.A.1.13.1
   (R)-3-hydroxybutyrate [cytoplasm] + butyrate [extracellular space] <=> (R)-3-hydroxybutyrate [extracellular space] + butyrate [cytoplasm]
   Genes: HGNC:10922

561. Major Facilitator(MFS) TCDB:2.A.1.13.1
   butyrate [cytoplasm] + (S)-lactate [extracellular space] <=> butyrate [extracellular space] + (S)-lactate [cytoplasm]
   Genes: HGNC:10922

562. L-lactate reversible transport via proton symport
   H+ [extracellular space] + (S)-lactate [extracellular space] <=> H+ [cytoplasm] + (S)-lactate [cytoplasm]
   Genes: HGNC:10922 or HGNC:10924 or HGNC:10928 or HGNC:16270

563. Major Facilitator(MFS) TCDB:2.A.1.13.1
   (S)-lactate [cytoplasm] + pyruvate [extracellular space] <=> (S)-lactate [extracellular space] + pyruvate [cytoplasm]
   Genes: HGNC:10922

564. Major Facilitator(MFS) TCDB:2.A.1.13.1
   formate [extracellular space] + (S)-lactate [cytoplasm] <=> formate [cytoplasm] + (S)-lactate [extracellular space]
   Genes: HGNC:10922

565. Major Facilitator(MFS) TCDB:2.A.1.13.1
   formate [cytoplasm] + pyruvate [extracellular space] <=> formate [extracellular space] + pyruvate [cytoplasm]
   Genes: HGNC:10922

566. Major Facilitator(MFS) TCDB:2.A.1.13.1
   formate [extracellular space] + propionate [cytoplasm] <=> formate [cytoplasm] + propionate [extracellular space]
   Genes: HGNC:10922

567. Major Facilitator(MFS) TCDB:2.A.1.13.1
   propionate [cytoplasm] + pyruvate [extracellular space] <=> propionate [extracellular space] + pyruvate [cytoplasm]
   Genes: HGNC:10922

568. Major Facilitator(MFS) TCDB:2.A.1.13.1
   2-oxoglutarate(2-) [extracellular space] + propionate [cytoplasm] <=> 2-oxoglutarate(2-) [cytoplasm] + propionate [extracellular space]

569. Major Facilitator(MFS) TCDB:2.A.1.13.1
   (S)-lactate [cytoplasm] + propionate [extracellular space] <=> (S)-lactate [extracellular space] + propionate [cytoplasm]
   Genes: HGNC:10922

570. ribose transport via diffusion
   D-ribose [extracellular space] <=> D-ribose [cytoplasm]

571. ribose transport in via proton symporter
   H+ [extracellular space] + D-ribose [extracellular space] => H+ [cytoplasm] + D-ribose [cytoplasm]

572. s2l2fn2m2masn transport, Golgi to extracellular
   PA6 [Golgi apparatus] => PA6 [extracellular space]

573. sph1p transport
   sphinganine 1-phosphate(1-) [cytoplasm] <=> sphinganine 1-phosphate(1-) [extracellular space]

574. fatty acid transport via diffusion
   all-cis-octadeca-6,9,12,15-tetraenoic acid [extracellular space] <=> all-cis-octadeca-6,9,12,15-tetraenoic acid [cytoplasm]

575. Thiocyanate transport via diffusion (cytosol to extracellular)
   thiocyanate [cytoplasm] => thiocyanate [extracellular space]

576. bile acid intracellular transport
   taurochenodeoxycholate [extracellular space] <=> taurochenodeoxycholate [cytoplasm]

577. fatty acid transport via diffusion
   (6Z,9Z,12Z,15Z,18Z,21Z)-tetracosahexaenoate [extracellular space] <=> (6Z,9Z,12Z,15Z,18Z,21Z)-tetracosahexaenoate [cytoplasm]

578. fatty acid transport via diffusion
   (6Z,9Z,12Z,15Z,18Z)-tetracosapentaenoate [extracellular space] <=> (6Z,9Z,12Z,15Z,18Z)-tetracosapentaenoate [cytoplasm]

579. tetrahydrofolate transport via anion exchange
   H2O [cytoplasm] + (6S)-5,6,7,8-tetrahydrofolate(2-) [extracellular space] <=> H2O [extracellular space] + (6S)-5,6,7,8-tetrahydrofolate(2-) [cytoplasm]
   Genes: HGNC:10937

580. Thiamine transport in via proton  antiport
   H+ [cytoplasm] + thiamine(1+) [extracellular space] <=> H+ [extracellular space] + thiamine(1+) [cytoplasm]
   Genes: HGNC:10938 or HGNC:16266

581. thymd transport
   thymidine [extracellular space] => thymidine [cytoplasm]
   Genes: HGNC:11003 or HGNC:11004

582. thymidine transport in via proton symport reversible
   H+ [extracellular space] + thymidine [extracellular space] <=> H+ [cytoplasm] + thymidine [cytoplasm]
   Genes: HGNC:16484

583. thymine reversible transport via facilated diffusion
   thymine [extracellular space] <=> thymine [cytoplasm]
   Genes: HGNC:11004

584. fatty acid transport via diffusion
   all-cis-5,8,11,14,17-icosapentaenoate [extracellular space] <=> all-cis-5,8,11,14,17-icosapentaenoate [cytoplasm]

585. glucuronidated compound transport
   ATP(4-) [cytoplasm] + H2O [cytoplasm] + testosterone 17-glucosiduronic acid [cytoplasm] => ADP(3-) [cytoplasm] + H+ [cytoplasm] + phosphate [cytoplasm] + testosterone 17-glucosiduronic acid [extracellular space]
   Genes: HGNC:51

586. Testosterone transport
   testosterone [extracellular space] <=> testosterone [cytoplasm]

587. tetradecanoate (transport)
   myristate [extracellular space] <=> myristate [cytoplasm]
   Genes: HGNC:10996

588. uracil transport via facilated diffusion
   uracil [extracellular space] <=> uracil [cytoplasm]
   Genes: HGNC:11004

589. Urea transport via facilitate diffusion
   Urea [extracellular space] <=> Urea [cytoplasm]
   Genes: HGNC:10918 or HGNC:10919 or HGNC:11036 or HGNC:11040

590. urea, water cotransport
   H2O [extracellular space] + Urea [extracellular space] <=> H2O [cytoplasm] + Urea [cytoplasm]
   Genes: HGNC:11036

591. uridine facilated transport in cytosol
   uridine [extracellular space] <=> uridine [cytoplasm]
   Genes: HGNC:11003 or HGNC:11004

592. fatty acid transport via diffusion
   trans-vaccenate [extracellular space] <=> trans-vaccenate [cytoplasm]

593. Vitamin D3 release
   calciol [cytoplasm] => calciol [extracellular space]

594. xenobiotic transport
   16-hydroxypalmitate [extracellular space] <=> 16-hydroxypalmitate [cytoplasm]

595. 27 trihydroxy cholesterol transport
   7alpha,26-dihydroxycholesterol [cytoplasm] <=> 7alpha,26-dihydroxycholesterol [extracellular space]

596. Xylitol transport via passive diffusion
   xylitol [extracellular space] <=> xylitol [cytoplasm]

597. Diffusion
   pyridoxal 5'-phosphate(2-) [extracellular space] <=> pyridoxal 5'-phosphate(2-) [cytoplasm]

598. Facilitated diffusion
   UTP(4-) [cytoplasm] <=> UTP(4-) [extracellular space]

599. ATP Exporter (ATP-E) TCDB:9.A.6.1.1
   ATP(4-) [cytoplasm] <=> ATP(4-) [extracellular space]

600. Free diffusion
   formaldehyde [extracellular space] <=> formaldehyde [cytoplasm]

601. ATP-binding Cassette (ABC) TCDB:3.A.1.208.15
   ATP(4-) [cytoplasm] + glutathionate(1-) [cytoplasm] + H2O [cytoplasm] => ADP(3-) [cytoplasm] + glutathionate(1-) [extracellular space] + H+ [cytoplasm] + phosphate [cytoplasm]
   Genes: HGNC:56

602. Proposed Fatty Acid Transporter (FAT) TCDB:4.C.1.1.5
   dodecanoate [extracellular space] => dodecanoate [cytoplasm]

603. CHOLESTTDe vesicular transport
   cholesterol [cytoplasm] => cholesterol [extracellular space]

604. uptake of linoleic acid by the enterocytes
   ATP(4-) [cytoplasm] + coenzyme A(4-) [cytoplasm] + linoleate [extracellular space] => AMP(2-) [cytoplasm] + linoleoyl-CoA [cytoplasm] + diphosphate(3-) [cytoplasm]

605. Transport of Nicotinate
   H+ [extracellular space] + nicotinic acid [extracellular space] => H+ [cytoplasm] + nicotinic acid [cytoplasm]
   Genes: HGNC:8494

606. Transport of q10
   coenzyme Q10 [extracellular space] <=> coenzyme Q10 [cytoplasm]

607. uptake of food iron by DMT1 transporter
   iron(2+) [extracellular space] + H+ [extracellular space] => iron(2+) [cytoplasm] + H+ [cytoplasm]
   Genes: HGNC:10908

608. transport of ubiquinol into lymph
   ubiquinol-10 [cytoplasm] <=> ubiquinol-10 [extracellular space]

609. Exit of sulfocysteine into extra-cellular space
   S-sulfo-L-cysteine [cytoplasm] <=> S-sulfo-L-cysteine [extracellular space]

610. Transport of 4-methyl-2-oxopentanoate
   4-methyl-2-oxopentanoate [extracellular space] <=> 4-methyl-2-oxopentanoate [cytoplasm]

611. Transport of 5-S-methyl-5-thioadenosine
   5'-S-methyl-5'-thioadenosine [extracellular space] <=> 5'-S-methyl-5'-thioadenosine [cytoplasm]

612. Transport of S-adenosyl-L-homocysteine
   S-adenosyl-L-homocysteine [extracellular space] <=> S-adenosyl-L-homocysteine [cytoplasm]

613. arachidonate (n-C18:1) transport by FATP
   arachidonate [extracellular space] + ATP(4-) [cytoplasm] + coenzyme A(4-) [cytoplasm] => AMP(2-) [cytoplasm] + arachidonoyl-CoA(4-) [cytoplasm] + diphosphate(3-) [cytoplasm]
   Genes: HGNC:10995 or HGNC:10998

614. 17beta-estradiol 3-glucosiduronic acid transport by ABCA8
   ATP(4-) [cytoplasm] + 17beta-estradiol 3-glucosiduronic acid [extracellular space] + H2O [cytoplasm] => ADP(3-) [cytoplasm] + 17beta-estradiol 3-glucosiduronic acid [cytoplasm] + H+ [cytoplasm] + phosphate [cytoplasm]
   Genes: HGNC:38

615. estrone-sulphate transport by ABCA8
   ATP(4-) [cytoplasm] + estrone 3-sulfate(1-) [extracellular space] + H2O [cytoplasm] => ADP(3-) [cytoplasm] + estrone 3-sulfate(1-) [cytoplasm] + H+ [cytoplasm] + phosphate [cytoplasm]
   Genes: HGNC:38

616. water and glycerol transport by AQP
   glycerol [extracellular space] + H2O [extracellular space] <=> glycerol [cytoplasm] + H2O [cytoplasm]
   Genes: HGNC:16029 or HGNC:636 or HGNC:640 or HGNC:643

617. leukotriene transport by ABCA8
   ATP(4-) [cytoplasm] + H2O [cytoplasm] + leukotriene C4(2-) [extracellular space] => ADP(3-) [cytoplasm] + H+ [cytoplasm] + leukotriene C4(2-) [cytoplasm] + phosphate [cytoplasm]
   Genes: HGNC:38

618. bile acid transport by ABCA8
   ATP(4-) [cytoplasm] + H2O [cytoplasm] + taurocholate [extracellular space] => ADP(3-) [cytoplasm] + H+ [cytoplasm] + phosphate [cytoplasm] + taurocholate [cytoplasm]
   Genes: HGNC:38

619. 5-methyltetrahydrofolate transport via anion exchange
   5-methyltetrahydrofolate(2-) [extracellular space] + H2O [cytoplasm] <=> 5-methyltetrahydrofolate(2-) [cytoplasm] + H2O [extracellular space]
   Genes: HGNC:10937

620. transport of THF into the protal blood
   5-methyltetrahydrofolate(2-) [cytoplasm] => 5-methyltetrahydrofolate(2-) [extracellular space]

621. fatty acid transport via diffusion
   (15Z)-tetracosenoate [extracellular space] <=> (15Z)-tetracosenoate [cytoplasm]

622. Zinc (Zn2+)-Iron (Fe2+) Permease (ZIP), TCDB:2.A.55.2.3
   zinc(2+) [extracellular space] + H+ [extracellular space] => zinc(2+) [cytoplasm] + H+ [cytoplasm]
   Genes: HGNC:10907

623. Cation Diffusion Facilitator (CDF) TCDB:2.A.4.2.3
   zinc(2+) [cytoplasm] => zinc(2+) [extracellular space]
   Genes: HGNC:11012

Subsystem: Transport, extracellular